One subsystem of iJN1463 (areias03/tmCOM), a genome-scale metabolic model of an organism or community that the file does not name: 11 reactions.
The model file names no subsystems; reactions are grouped by the subsystem or pathway that their identifiers have in BiGG, VMH, KEGG or MetaCyc, so a group may be only a fragment of its pathway.

- L-Glutamate 5-phosphate + H+ + NADPH → L-Glutamate 5-semialdehyde + NADP+ + Phosphate in the cytosol. Glutamate-5-semialdehyde dehydrogenase (EC 1.2.1.41), no gene assigned.
- L-Glutamate 5-phosphate + H+ + NADPH ⇌ L-Glutamate 5-semialdehyde + NADP+ + Phosphate in the cytosol. Glutamate-5-semialdehyde dehydrogenase (EC 1.2.1.41), no gene assigned.
- L-Glutamine + H2O → L-Glutamate + Ammonium in the periplasm. Glutaminase (EC 1.4.1.13, 1.4.7.1, 3.5.1.2), no gene assigned.
- ATP C10H12N5O13P3 + L-Glutamate + Ammonium → ADP C10H12N5O10P2 + L-Glutamine + H+ + Phosphate in the cytosol. Glutamine synthetase (EC 6.3.1.2), no gene assigned.
- ATP C10H12N5O13P3 + L-Glutamine + L-Glutamyl-tRNA(Gln) + H2O → ADP C10H12N5O10P2 + L-Glutaminyl-tRNA(Gln) + L-Glutamate + H+ + Phosphate in the cytosol. Glutamyl-tRNA(Gln) amidotransferase (EC 6.3.5.7), no gene assigned.
- ATP C10H12N5O13P3 + L-Cysteine + L-Glutamate → ADP C10H12N5O10P2 + Gamma-L-Glutamyl-L-cysteine + H+ + Phosphate in the cytosol. Gamma-glutamylcysteine synthetase (EC 6.3.2.2), no gene assigned.
- L-Glutamate + H2O + NAD+ ⇌ 2-Oxoglutarate + H+ + NADH + Ammonium in the cytosol. Glutamate dehydrogenase  NAD (EC 1.4.1.2, 1.4.1.3, 1.4.1.4), no gene assigned.
- L-Glutamate + H2O + NADP+ ⇌ 2-Oxoglutarate + H+ + NADPH + Ammonium in the cytosol. Glutamate dehydrogenase (NADP) (EC 1.4.1.13, 1.4.1.3, 1.4.1.4), no gene assigned.
- 2-Oxoglutarate + L-Glutamine + H+ + NADPH → 2 L-Glutamate + NADP+ in the cytosol. Glutamate synthase (NADPH) (EC 1.4.1.13), no gene assigned.
- ATP C10H12N5O13P3 + L-Glutamate + Ammonium → ADP C10H12N5O10P2 + L-Glutamine + H+ + Phosphate in the cytosol. Glutamine synthetase (EC 6.3.1.2), no gene assigned.
- ATP C10H12N5O13P3 + L-Cysteine + L-Glutamate → ADP C10H12N5O10P2 + Gamma-L-Glutamyl-L-cysteine + H+ + Phosphate in the cytosol. Gamma-glutamylcysteine synthetase (EC 6.3.2.2), no gene assigned.

Subsystem: Glutamate metabolism